Pathway: Fatty acid metabolism - Limnobacter thiooxidans
KEGG pathway lto01212
Organism: Limnobacter thiooxidans (Prokaryotes > Bacteria > Betaproteobacteria > Limnobacter)
The steps and any description are KEGG's general ones. This genome's genes are matched to them by orthology.
Class: Pathway map

Fatty acid biosynthesis, elongation (module M00083, complete in this genome):
1. Acetyl-[acyl-carrier protein] + Malonyl-[acyl-carrier protein] => Acetoacetyl-[acp]. Acetyl-[acyl-carrier protein] + Malonyl-[acyl-carrier protein] <=> Acetoacetyl-[acp] + CO2 + Acyl-carrier protein (R04355, EC 2.3.1.179). Catalysed by 3-oxoacyl-[acyl-carrier-protein] synthase II: fabF (RGQ30_15340).
2. Acetoacetyl-[acp] => (3R)-3-Hydroxybutanoyl-[acyl-carrier protein]. (3R)-3-Hydroxybutanoyl-[acyl-carrier protein] + NADP+ <=> Acetoacetyl-[acp] + NADPH + H+ (R04533, EC 1.1.1.100). Catalysed by 3-oxoacyl-[acyl-carrier protein] reductase: RGQ30_09120, fabG (RGQ30_15320).
3. (3R)-3-Hydroxybutanoyl-[acyl-carrier protein] => But-2-enoyl-[acyl-carrier protein]. (3R)-3-Hydroxybutanoyl-[acyl-carrier protein] <=> But-2-enoyl-[acyl-carrier protein] + H2O (R04428, EC 4.2.1.59). Catalysed by 3-hydroxyacyl-[acyl-carrier-protein] dehydratase: fabZ (RGQ30_15980).
4. But-2-enoyl-[acyl-carrier protein] => Butyryl-[acp]. Butyryl-[acp] + NAD+ <=> But-2-enoyl-[acyl-carrier protein] + NADH + H+ (R04429, EC 1.3.1.9). Catalysed by enoyl-[acyl-carrier protein] reductase I: fabI (RGQ30_13590); enoyl-[acyl-carrier protein] reductase II: RGQ30_22200. Alternatively: Butyryl-[acp] + NADP+ <=> But-2-enoyl-[acyl-carrier protein] + NADPH + H+ (R04430, EC 1.3.1.10). Catalysed by enoyl-[acyl-carrier protein] reductase I: fabI.
5. Butyryl-[acp] + Malonyl-[acyl-carrier protein] => 3-Oxohexanoyl-[acp]. Butyryl-[acp] + Malonyl-[acyl-carrier protein] <=> 3-Oxohexanoyl-[acp] + CO2 + Acyl-carrier protein (R04952, EC 2.3.1.179). Catalysed by 3-oxoacyl-[acyl-carrier-protein] synthase II: fabF.
6. 3-Oxohexanoyl-[acp] => (3R)-3-Hydroxyhexanoyl-[acyl-carrier protein]. (3R)-3-Hydroxyhexanoyl-[acyl-carrier protein] + NADP+ <=> 3-Oxohexanoyl-[acp] + NADPH + H+ (R04953, EC 1.1.1.100). Catalysed by 3-oxoacyl-[acyl-carrier protein] reductase: RGQ30_09120, fabG.
7. (3R)-3-Hydroxyhexanoyl-[acyl-carrier protein] => trans-Hex-2-enoyl-[acp]. (3R)-3-Hydroxyhexanoyl-[acyl-carrier protein] <=> trans-Hex-2-enoyl-[acp] + H2O (R04954, EC 4.2.1.59). Catalysed by 3-hydroxyacyl-[acyl-carrier-protein] dehydratase: fabZ.
8. trans-Hex-2-enoyl-[acp] => Hexanoyl-[acp]. Hexanoyl-[acp] + NAD+ <=> trans-Hex-2-enoyl-[acp] + NADH + H+ (R04955, EC 1.3.1.9). Catalysed by enoyl-[acyl-carrier protein] reductase I: fabI; enoyl-[acyl-carrier protein] reductase II: RGQ30_22200. Alternatively: Hexanoyl-[acp] + NADP+ <=> trans-Hex-2-enoyl-[acp] + NADPH + H+ (R04956, EC 1.3.1.10). Catalysed by enoyl-[acyl-carrier protein] reductase I: fabI.
9. Hexanoyl-[acp] + Malonyl-[acyl-carrier protein] => 3-Oxooctanoyl-[acp]. Hexanoyl-[acp] + Malonyl-[acyl-carrier protein] <=> 3-Oxooctanoyl-[acp] + CO2 + Acyl-carrier protein (R04957, EC 2.3.1.179). Catalysed by 3-oxoacyl-[acyl-carrier-protein] synthase II: fabF.
10. 3-Oxooctanoyl-[acp] => (3R)-3-Hydroxyoctanoyl-[acyl-carrier protein]. (3R)-3-Hydroxyoctanoyl-[acyl-carrier protein] + NADP+ <=> 3-Oxooctanoyl-[acp] + NADPH + H+ (R04536, EC 1.1.1.100). Catalysed by 3-oxoacyl-[acyl-carrier protein] reductase: RGQ30_09120, fabG.
11. (3R)-3-Hydroxyoctanoyl-[acyl-carrier protein] => trans-Oct-2-enoyl-[acp]. (3R)-3-Hydroxyoctanoyl-[acyl-carrier protein] <=> trans-Oct-2-enoyl-[acp] + H2O (R04537, EC 4.2.1.59). Catalysed by 3-hydroxyacyl-[acyl-carrier-protein] dehydratase: fabZ.
12. trans-Oct-2-enoyl-[acp] => Octanoyl-[acp]. Octanoyl-[acp] + NAD+ <=> trans-Oct-2-enoyl-[acp] + NADH + H+ (R04958, EC 1.3.1.9). Catalysed by enoyl-[acyl-carrier protein] reductase I: fabI; enoyl-[acyl-carrier protein] reductase II: RGQ30_22200. Alternatively: Octanoyl-[acp] + NADP+ <=> trans-Oct-2-enoyl-[acp] + NADPH + H+ (R04959, EC 1.3.1.10). Catalysed by enoyl-[acyl-carrier protein] reductase I: fabI.
13. Octanoyl-[acp] + Malonyl-[acyl-carrier protein] => 3-Oxodecanoyl-[acp]. Octanoyl-[acp] + Malonyl-[acyl-carrier protein] <=> 3-Oxodecanoyl-[acp] + CO2 + Acyl-carrier protein (R04960, EC 2.3.1.179). Catalysed by 3-oxoacyl-[acyl-carrier-protein] synthase II: fabF.
14. 3-Oxodecanoyl-[acp] => (3R)-3-Hydroxydecanoyl-[acyl-carrier protein]. (3R)-3-Hydroxydecanoyl-[acyl-carrier protein] + NADP+ <=> 3-Oxodecanoyl-[acp] + NADPH (R04534, EC 1.1.1.100). Catalysed by 3-oxoacyl-[acyl-carrier protein] reductase: RGQ30_09120, fabG.
15. (3R)-3-Hydroxydecanoyl-[acyl-carrier protein] => trans-Dec-2-enoyl-[acp]. (3R)-3-Hydroxydecanoyl-[acyl-carrier protein] <=> trans-Dec-2-enoyl-[acp] + H2O (R04535, EC 4.2.1.59). Catalysed by 3-hydroxyacyl-[acyl-carrier-protein] dehydratase: fabZ.
16. trans-Dec-2-enoyl-[acp] => Decanoyl-[acp]. Decanoyl-[acp] + NAD+ <=> trans-Dec-2-enoyl-[acp] + NADH + H+ (R04961, EC 1.3.1.9). Catalysed by enoyl-[acyl-carrier protein] reductase I: fabI; enoyl-[acyl-carrier protein] reductase II: RGQ30_22200. Alternatively: Decanoyl-[acp] + NADP+ <=> trans-Dec-2-enoyl-[acp] + NADPH + H+ (R04962, EC 1.3.1.10). Catalysed by enoyl-[acyl-carrier protein] reductase I: fabI.
17. Decanoyl-[acp] + Malonyl-[acyl-carrier protein] => 3-Oxododecanoyl-[acp]. Decanoyl-[acp] + Malonyl-[acyl-carrier protein] <=> 3-Oxododecanoyl-[acp] + CO2 + Acyl-carrier protein (R04963, EC 2.3.1.179). Catalysed by 3-oxoacyl-[acyl-carrier-protein] synthase II: fabF.
18. 3-Oxododecanoyl-[acp] => (3R)-3-Hydroxydodecanoyl-[acyl-carrier protein]. (3R)-3-Hydroxydodecanoyl-[acyl-carrier protein] + NADP+ <=> 3-Oxododecanoyl-[acp] + NADPH + H+ (R04964, EC 1.1.1.100). Catalysed by 3-oxoacyl-[acyl-carrier protein] reductase: RGQ30_09120, fabG.
19. (3R)-3-Hydroxydodecanoyl-[acyl-carrier protein] => trans-Dodec-2-enoyl-[acp]. (3R)-3-Hydroxydodecanoyl-[acyl-carrier protein] <=> trans-Dodec-2-enoyl-[acp] + H2O (R04965, EC 4.2.1.59). Catalysed by 3-hydroxyacyl-[acyl-carrier-protein] dehydratase: fabZ.
20. trans-Dodec-2-enoyl-[acp] => Dodecanoyl-[acyl-carrier protein]. Dodecanoyl-[acyl-carrier protein] + NAD+ <=> trans-Dodec-2-enoyl-[acp] + NADH + H+ (R04724, EC 1.3.1.9). Catalysed by enoyl-[acyl-carrier protein] reductase I: fabI; enoyl-[acyl-carrier protein] reductase II: RGQ30_22200. Alternatively: Dodecanoyl-[acyl-carrier protein] + NADP+ <=> trans-Dodec-2-enoyl-[acp] + NADPH + H+ (R04725, EC 1.3.1.10). Catalysed by enoyl-[acyl-carrier protein] reductase I: fabI.
21. Dodecanoyl-[acyl-carrier protein] + Malonyl-[acyl-carrier protein] => 3-Oxotetradecanoyl-[acp]. Dodecanoyl-[acyl-carrier protein] + Malonyl-[acyl-carrier protein] <=> 3-Oxotetradecanoyl-[acp] + CO2 + Acyl-carrier protein (R04726, EC 2.3.1.179). Catalysed by 3-oxoacyl-[acyl-carrier-protein] synthase II: fabF.
22. 3-Oxotetradecanoyl-[acp] => (3R)-3-Hydroxytetradecanoyl-[acyl-carrier protein]. (3R)-3-Hydroxytetradecanoyl-[acyl-carrier protein] + NADP+ <=> 3-Oxotetradecanoyl-[acp] + NADPH + H+ (R04566, EC 1.1.1.100). Catalysed by 3-oxoacyl-[acyl-carrier protein] reductase: RGQ30_09120, fabG.
23. (3R)-3-Hydroxytetradecanoyl-[acyl-carrier protein] => trans-Tetradec-2-enoyl-[acp]. (3R)-3-Hydroxytetradecanoyl-[acyl-carrier protein] <=> trans-Tetradec-2-enoyl-[acp] + H2O (R04568, EC 4.2.1.59). Catalysed by 3-hydroxyacyl-[acyl-carrier-protein] dehydratase: fabZ.
24. trans-Tetradec-2-enoyl-[acp] => Tetradecanoyl-[acp]. Tetradecanoyl-[acp] + NAD+ <=> trans-Tetradec-2-enoyl-[acp] + NADH + H+ (R04966, EC 1.3.1.9). Catalysed by enoyl-[acyl-carrier protein] reductase I: fabI; enoyl-[acyl-carrier protein] reductase II: RGQ30_22200. Alternatively: Tetradecanoyl-[acp] + NADP+ <=> trans-Tetradec-2-enoyl-[acp] + NADPH + H+ (R04967, EC 1.3.1.10). Catalysed by enoyl-[acyl-carrier protein] reductase I: fabI.
25. Tetradecanoyl-[acp] + Malonyl-[acyl-carrier protein] => 3-Oxohexadecanoyl-[acp]. Tetradecanoyl-[acp] + Malonyl-[acyl-carrier protein] <=> 3-Oxohexadecanoyl-[acp] + CO2 + Acyl-carrier protein (R04968, EC 2.3.1.179). Catalysed by 3-oxoacyl-[acyl-carrier-protein] synthase II: fabF.
26. 3-Oxohexadecanoyl-[acp] => (3R)-3-Hydroxypalmitoyl-[acyl-carrier protein]. (3R)-3-Hydroxypalmitoyl-[acyl-carrier protein] + NADP+ <=> 3-Oxohexadecanoyl-[acp] + NADPH + H+ (R04543, EC 1.1.1.100). Catalysed by 3-oxoacyl-[acyl-carrier protein] reductase: RGQ30_09120, fabG.
27. (3R)-3-Hydroxypalmitoyl-[acyl-carrier protein] => trans-Hexadec-2-enoyl-[acp]. (3R)-3-Hydroxypalmitoyl-[acyl-carrier protein] <=> trans-Hexadec-2-enoyl-[acp] + H2O (R04544, EC 4.2.1.59). Catalysed by 3-hydroxyacyl-[acyl-carrier-protein] dehydratase: fabZ.
28. trans-Hexadec-2-enoyl-[acp] => Hexadecanoyl-[acp]. Hexadecanoyl-[acp] + NAD+ <=> trans-Hexadec-2-enoyl-[acp] + NADH + H+ (R04969, EC 1.3.1.9). Catalysed by enoyl-[acyl-carrier protein] reductase I: fabI; enoyl-[acyl-carrier protein] reductase II: RGQ30_22200. Alternatively: Hexadecanoyl-[acp] + NADP+ <=> trans-Hexadec-2-enoyl-[acp] + NADPH + H+ (R04970, EC 1.3.1.10). Catalysed by enoyl-[acyl-carrier protein] reductase I: fabI.

beta-Oxidation (module M00087, complete in this genome):
1. Palmitoyl-CoA => trans-Hexadec-2-enoyl-CoA. Palmitoyl-CoA + FAD <=> trans-Hexadec-2-enoyl-CoA + FADH2 (R01279, EC 1.3.8.7, 1.3.8.8, 1.3.99.-). Catalysed by acyl-CoA dehydrogenase: RGQ30_22070, RGQ30_23610, RGQ30_29980, RGQ30_30310; long-chain-acyl-CoA dehydrogenase: RGQ30_11710, RGQ30_17140; acyl-CoA dehydrogenase: RGQ30_03980, RGQ30_12170.
2. trans-Hexadec-2-enoyl-CoA <=> (S)-3-Hydroxyhexadecanoyl-CoA. (S)-3-Hydroxyhexadecanoyl-CoA <=> trans-Hexadec-2-enoyl-CoA + H2O (R04738, EC 4.2.1.17). Catalysed by enoyl-CoA hydratase: RGQ30_04600, RGQ30_13930; 3-hydroxyacyl-CoA dehydrogenase / enoyl-CoA hydratase / 3-hydroxybutyryl-CoA epimerase: RGQ30_03970.
3. (S)-3-Hydroxyhexadecanoyl-CoA <=> 3-Oxopalmitoyl-CoA. (S)-3-Hydroxyhexadecanoyl-CoA + NAD+ <=> 3-Oxopalmitoyl-CoA + NADH + H+ (R04737, EC 1.1.1.35). Catalysed by 3-hydroxyacyl-CoA dehydrogenase / enoyl-CoA hydratase / 3-hydroxybutyryl-CoA epimerase: RGQ30_03970; 3-hydroxyacyl-CoA dehydrogenase: RGQ30_27240.
4. 3-Oxopalmitoyl-CoA <=> Tetradecanoyl-CoA + Acetyl-CoA. Tetradecanoyl-CoA + Acetyl-CoA <=> CoA + 3-Oxopalmitoyl-CoA (R03991, EC 2.3.1.16). Catalysed by acetyl-CoA acyltransferase: RGQ30_22050, RGQ30_27230.
5. Tetradecanoyl-CoA => trans-Tetradec-2-enoyl-CoA. Tetradecanoyl-CoA + FAD <=> trans-Tetradec-2-enoyl-CoA + FADH2 (R03990, EC 1.3.8.7, 1.3.8.8, 1.3.99.-). Catalysed by acyl-CoA dehydrogenase: RGQ30_22070, RGQ30_23610, RGQ30_29980, RGQ30_30310; long-chain-acyl-CoA dehydrogenase: RGQ30_11710, RGQ30_17140; acyl-CoA dehydrogenase: RGQ30_03980, RGQ30_12170.
6. trans-Tetradec-2-enoyl-CoA <=> (S)-3-Hydroxytetradecanoyl-CoA. (S)-3-Hydroxytetradecanoyl-CoA <=> trans-Tetradec-2-enoyl-CoA + H2O (R04740, EC 4.2.1.17). Catalysed by enoyl-CoA hydratase: RGQ30_04600, RGQ30_13930; 3-hydroxyacyl-CoA dehydrogenase / enoyl-CoA hydratase / 3-hydroxybutyryl-CoA epimerase: RGQ30_03970.
7. (S)-3-Hydroxytetradecanoyl-CoA <=> 3-Oxotetradecanoyl-CoA. (S)-3-Hydroxytetradecanoyl-CoA + NAD+ <=> 3-Oxotetradecanoyl-CoA + NADH (R04739, EC 1.1.1.35). Catalysed by 3-hydroxyacyl-CoA dehydrogenase / enoyl-CoA hydratase / 3-hydroxybutyryl-CoA epimerase: RGQ30_03970; 3-hydroxyacyl-CoA dehydrogenase: RGQ30_27240.
8. 3-Oxotetradecanoyl-CoA <=> Lauroyl-CoA + Acetyl-CoA. Lauroyl-CoA + Acetyl-CoA <=> CoA + 3-Oxotetradecanoyl-CoA (R03858, EC 2.3.1.16). Catalysed by acetyl-CoA acyltransferase: RGQ30_22050, RGQ30_27230.
9. Lauroyl-CoA => 2-trans-Dodecenoyl-CoA. Lauroyl-CoA + FAD <=> 2-trans-Dodecenoyl-CoA + FADH2 (R03857, EC 1.3.8.7, 1.3.8.8, 1.3.99.-). Catalysed by acyl-CoA dehydrogenase: RGQ30_22070, RGQ30_23610, RGQ30_29980, RGQ30_30310; long-chain-acyl-CoA dehydrogenase: RGQ30_11710, RGQ30_17140; acyl-CoA dehydrogenase: RGQ30_03980, RGQ30_12170.
10. 2-trans-Dodecenoyl-CoA <=> (S)-3-Hydroxydodecanoyl-CoA. (S)-3-Hydroxydodecanoyl-CoA <=> 2-trans-Dodecenoyl-CoA + H2O (R04170, EC 4.2.1.17). Catalysed by enoyl-CoA hydratase: RGQ30_04600, RGQ30_13930; 3-hydroxyacyl-CoA dehydrogenase / enoyl-CoA hydratase / 3-hydroxybutyryl-CoA epimerase: RGQ30_03970.
11. (S)-3-Hydroxydodecanoyl-CoA <=> 3-Oxododecanoyl-CoA. (S)-3-Hydroxydodecanoyl-CoA + NAD+ <=> 3-Oxododecanoyl-CoA + NADH + H+ (R04741, EC 1.1.1.35). Catalysed by 3-hydroxyacyl-CoA dehydrogenase / enoyl-CoA hydratase / 3-hydroxybutyryl-CoA epimerase: RGQ30_03970; 3-hydroxyacyl-CoA dehydrogenase: RGQ30_27240.
12. 3-Oxododecanoyl-CoA <=> Decanoyl-CoA + Acetyl-CoA. Decanoyl-CoA + Acetyl-CoA <=> CoA + 3-Oxododecanoyl-CoA (R04742, EC 2.3.1.16). Catalysed by acetyl-CoA acyltransferase: RGQ30_22050, RGQ30_27230.
13. Decanoyl-CoA => trans-Dec-2-enoyl-CoA. Decanoyl-CoA + FAD <=> trans-Dec-2-enoyl-CoA + FADH2 (R04754, EC 1.3.8.7, 1.3.8.8, 1.3.99.-). Catalysed by acyl-CoA dehydrogenase: RGQ30_22070, RGQ30_23610, RGQ30_29980, RGQ30_30310; long-chain-acyl-CoA dehydrogenase: RGQ30_11710, RGQ30_17140; acyl-CoA dehydrogenase: RGQ30_03980, RGQ30_12170.
14. trans-Dec-2-enoyl-CoA <=> (S)-Hydroxydecanoyl-CoA. (S)-Hydroxydecanoyl-CoA <=> trans-Dec-2-enoyl-CoA + H2O (R04744, EC 4.2.1.17). Catalysed by enoyl-CoA hydratase: RGQ30_04600, RGQ30_13930; 3-hydroxyacyl-CoA dehydrogenase / enoyl-CoA hydratase / 3-hydroxybutyryl-CoA epimerase: RGQ30_03970.
15. (S)-Hydroxydecanoyl-CoA <=> 3-Oxodecanoyl-CoA. (S)-Hydroxydecanoyl-CoA + NAD+ <=> 3-Oxodecanoyl-CoA + NADH + H+ (R04743, EC 1.1.1.35). Catalysed by 3-hydroxyacyl-CoA dehydrogenase: RGQ30_27240.
16. 3-Oxodecanoyl-CoA <=> Octanoyl-CoA + Acetyl-CoA. Octanoyl-CoA + Acetyl-CoA <=> CoA + 3-Oxodecanoyl-CoA (R03778, EC 2.3.1.16). Catalysed by acetyl-CoA acyltransferase: RGQ30_22050, RGQ30_27230.
17. Octanoyl-CoA => trans-Oct-2-enoyl-CoA. Octanoyl-CoA + FAD <=> trans-Oct-2-enoyl-CoA + FADH2 (R03777, EC 1.3.8.7, 1.3.8.8, 1.3.99.-). Catalysed by acyl-CoA dehydrogenase: RGQ30_22070, RGQ30_23610, RGQ30_29980, RGQ30_30310; long-chain-acyl-CoA dehydrogenase: RGQ30_11710, RGQ30_17140; acyl-CoA dehydrogenase: RGQ30_03980, RGQ30_12170.
18. trans-Oct-2-enoyl-CoA <=> (S)-3-Hydroxyoctanoyl-CoA. (S)-3-Hydroxyoctanoyl-CoA <=> trans-Oct-2-enoyl-CoA + H2O (R04746, EC 4.2.1.17). Catalysed by enoyl-CoA hydratase: RGQ30_04600, RGQ30_13930; 3-hydroxyacyl-CoA dehydrogenase / enoyl-CoA hydratase / 3-hydroxybutyryl-CoA epimerase: RGQ30_03970.
19. (S)-3-Hydroxyoctanoyl-CoA <=> 3-Oxooctanoyl-CoA. (S)-3-Hydroxyoctanoyl-CoA + NAD+ <=> 3-Oxooctanoyl-CoA + NADH + H+ (R04745, EC 1.1.1.35). Catalysed by 3-hydroxyacyl-CoA dehydrogenase / enoyl-CoA hydratase / 3-hydroxybutyryl-CoA epimerase: RGQ30_03970; 3-hydroxyacyl-CoA dehydrogenase: RGQ30_27240.
20. 3-Oxooctanoyl-CoA <=> Hexanoyl-CoA + Acetyl-CoA. Hexanoyl-CoA + Acetyl-CoA <=> CoA + 3-Oxooctanoyl-CoA (R04747, EC 2.3.1.16). Catalysed by acetyl-CoA acyltransferase: RGQ30_22050, RGQ30_27230.
21. Hexanoyl-CoA => trans-Hex-2-enoyl-CoA. Hexanoyl-CoA + FAD <=> trans-Hex-2-enoyl-CoA + FADH2 (R04751, EC 1.3.8.7, 1.3.8.8, 1.3.99.-). Catalysed by acyl-CoA dehydrogenase: RGQ30_22070, RGQ30_23610, RGQ30_29980, RGQ30_30310; long-chain-acyl-CoA dehydrogenase: RGQ30_11710, RGQ30_17140; acyl-CoA dehydrogenase: RGQ30_03980, RGQ30_12170.
22. trans-Hex-2-enoyl-CoA <=> (S)-Hydroxyhexanoyl-CoA. (S)-Hydroxyhexanoyl-CoA <=> trans-Hex-2-enoyl-CoA + H2O (R04749, EC 4.2.1.17). Catalysed by enoyl-CoA hydratase: RGQ30_04600, RGQ30_13930; 3-hydroxyacyl-CoA dehydrogenase / enoyl-CoA hydratase / 3-hydroxybutyryl-CoA epimerase: RGQ30_03970.
23. (S)-Hydroxyhexanoyl-CoA <=> 3-Oxohexanoyl-CoA. (S)-Hydroxyhexanoyl-CoA + NAD+ <=> 3-Oxohexanoyl-CoA + NADH + H+ (R04748, EC 1.1.1.35). Catalysed by 3-hydroxyacyl-CoA dehydrogenase / enoyl-CoA hydratase / 3-hydroxybutyryl-CoA epimerase: RGQ30_03970; 3-hydroxyacyl-CoA dehydrogenase: RGQ30_27240.
24. 3-Oxohexanoyl-CoA <=> Butanoyl-CoA + Acetyl-CoA. Acetyl-CoA + Butanoyl-CoA <=> CoA + 3-Oxohexanoyl-CoA (R01177, EC 2.3.1.16, 2.3.1.9). Catalysed by acetyl-CoA C-acetyltransferase: RGQ30_03960, RGQ30_09130, RGQ30_17220, RGQ30_18490, RGQ30_18530; acetyl-CoA acyltransferase: RGQ30_22050, RGQ30_27230.
25. Butanoyl-CoA <=> Crotonoyl-CoA. Butanoyl-CoA + FAD <=> FADH2 + Crotonoyl-CoA (R01175, EC 1.3.8.7, 1.3.99.-). Catalysed by acyl-CoA dehydrogenase: RGQ30_22070, RGQ30_23610, RGQ30_29980, RGQ30_30310; acyl-CoA dehydrogenase: RGQ30_03980, RGQ30_12170.
26. Crotonoyl-CoA <=> (S)-3-Hydroxybutanoyl-CoA. (S)-3-Hydroxybutanoyl-CoA <=> Crotonoyl-CoA + H2O (R03026, EC 4.2.1.17). Catalysed by enoyl-CoA hydratase: RGQ30_04600, RGQ30_13930; 3-hydroxyacyl-CoA dehydrogenase / enoyl-CoA hydratase / 3-hydroxybutyryl-CoA epimerase: RGQ30_03970.
27. (S)-3-Hydroxybutanoyl-CoA <=> Acetoacetyl-CoA. (S)-3-Hydroxybutanoyl-CoA + NAD+ <=> Acetoacetyl-CoA + NADH + H+ (R01975, EC 1.1.1.35). Catalysed by 3-hydroxyacyl-CoA dehydrogenase / enoyl-CoA hydratase / 3-hydroxybutyryl-CoA epimerase: RGQ30_03970; 3-hydroxyacyl-CoA dehydrogenase: RGQ30_27240.
28. Acetoacetyl-CoA <=> Acetyl-CoA. 2 Acetyl-CoA <=> CoA + Acetoacetyl-CoA (R00238, EC 2.3.1.16, 2.3.1.9). Catalysed by acetyl-CoA C-acetyltransferase: RGQ30_03960, RGQ30_09130, RGQ30_17220, RGQ30_18490, RGQ30_18530; acetyl-CoA acyltransferase: RGQ30_22050, RGQ30_27230.

Fatty acid biosynthesis, initiation (module M00082, complete in this genome):
1. Acetyl-CoA => Malonyl-CoA. ATP + Acetyl-CoA + HCO3- <=> ADP + Orthophosphate + Malonyl-CoA (R00742, EC 6.4.1.2). Catalysed by acetyl-CoA carboxylase, biotin carboxylase subunit: accC (RGQ30_05430); acetyl-CoA carboxylase carboxyl transferase subunit alpha: RGQ30_12880; acetyl-CoA carboxylase carboxyl transferase subunit beta: accD (RGQ30_14600); acetyl-CoA carboxylase biotin carboxyl carrier protein: accB (RGQ30_05440).
2. Malonyl-CoA => Malonyl-[acyl-carrier protein]. Malonyl-CoA + Acyl-carrier protein <=> CoA + Malonyl-[acyl-carrier protein] (R01626, EC 2.3.1.39). Catalysed by [acyl-carrier-protein] S-malonyltransferase: fabD (RGQ30_15310).
3. From the substrate of step 1: Acetyl-CoA => Acetyl-[acyl-carrier protein]. Reaction R01624. No gene is listed for this step.
4. Acetyl-[acyl-carrier protein] + Malonyl-[acyl-carrier protein] => Acetoacetyl-[acp]. Reaction R04355 (fabF), as in step 1 of module M00083.
  Alternative to steps 3-4: Acetyl-CoA + Malonyl-[acyl-carrier protein] => Acetoacetyl-[acp]. Acetyl-CoA + Malonyl-[acyl-carrier protein] <=> Acetoacetyl-[acp] + CoA + CO2 (R10707, EC 2.3.1.180). Catalysed by 3-oxoacyl-[acyl-carrier-protein] synthase III: RGQ30_15300.

Further reactions:
  Hexadecanoic acid => Palmitoyl-CoA. ATP + Hexadecanoic acid + CoA <=> AMP + Palmitoyl-CoA + Diphosphate (R01280, EC 6.2.1.3). Catalysed by long-chain-fatty-acid---CoA ligase: RGQ30_04110, RGQ30_13130, RGQ30_16250, RGQ30_22040.
  Hexadecanoyl-[acp] => 3-Oxostearoyl-[acp]. Hexadecanoyl-[acp] + Malonyl-[acyl-carrier protein] <=> 3-Oxostearoyl-[acp] + Acyl-carrier protein + CO2 (R07762, EC 2.3.1.179). Catalysed by 3-oxoacyl-[acyl-carrier-protein] synthase II: fabF.
  3-Oxostearoyl-[acp] => (3R)-3-Hydroxyoctadecanoyl-[acyl-carrier protein]. 3-Oxostearoyl-[acp] + NADPH + H+ <=> (3R)-3-Hydroxyoctadecanoyl-[acyl-carrier protein] + NADP+ (R07763, EC 1.1.1.100). Catalysed by 3-oxoacyl-[acyl-carrier protein] reductase: RGQ30_09120, fabG.
  (3R)-3-Hydroxyoctadecanoyl-[acyl-carrier protein] => (2E)-Octadecenoyl-[acp]. (3R)-3-Hydroxyoctadecanoyl-[acyl-carrier protein] <=> (2E)-Octadecenoyl-[acp] + H2O (R07764, EC 2.3.1.-, 4.2.1.-). Catalysed by 3-hydroxyacyl-[acyl-carrier-protein] dehydratase: fabZ.
  (2E)-Octadecenoyl-[acp] => Octadecanoyl-[acyl-carrier protein]. (2E)-Octadecenoyl-[acp] + NADH + H+ <=> Octadecanoyl-[acyl-carrier protein] + NAD+ (R07765, EC 1.3.1.9). Catalysed by enoyl-[acyl-carrier protein] reductase I: fabI; enoyl-[acyl-carrier protein] reductase II: RGQ30_22200.
  Links Stearoyl-CoA and Oleoyl-CoA. Stearoyl-CoA + 2 Ferrocytochrome b5 + Oxygen + 2 H+ <=> Oleoyl-CoA + 2 Ferricytochrome b5 + 2 H2O (R02222, EC 1.14.19.1). Catalysed by stearoyl-CoA desaturase (Delta-9 desaturase): RGQ30_09030, RGQ30_21370.
  Links Stearoyl-CoA and Oleoyl-CoA. Stearoyl-CoA + NADPH + H+ + Oxygen <=> Oleoyl-CoA + NADP+ + 2 H2O (R12048, EC 1.14.19.-). Catalysed by NADPH-dependent stearoyl-CoA 9-desaturase: RGQ30_05960, RGQ30_22480; stearoyl-CoA 9-desaturase NADPH oxidoreductase: RGQ30_05950, RGQ30_22470.

Modules complete in this genome:
  beta-Oxidation, acyl-CoA synthesis (M00086)
  Fatty acid biosynthesis, initiation (M00082)
  Fatty acid biosynthesis, elongation (M00083)
  beta-Oxidation (M00087)
